One subsystem of BPE_RA6 (Devlin-Moyer/macaw), a genome-scale metabolic model of an organism or community that the file does not name: 6 reactions and 10 genes.

1. Taurocholate amidohydrolase, EC 3.5.1.24
   H2O + Taurocholate <-> Taurine + Cholic acid  (system)
   Genes: BP0474

2. Glycocholate amidohydrolase, EC 3.5.1.24
   H2O + Glycocholate <-> Glycine + Cholic acid  (system)
   Genes: BP0474

3. Glycochenodeoxycholate amidohydrolase, EC 3.5.1.24
   H2O + Glycochenodeoxycholate -> Glycine + Chenodeoxycholate  (system)
   Genes: BP0474

4. chenodeoxycholoyltaurine amidohydrolase, EC 3.5.1.24, 3.5.1.74
   H2O + Taurochenodeoxycholate -> Taurine + Chenodeoxycholate  (system)
   Genes: BP0474

5. 3alpha,7alpha,12alpha-trihydroxy-5beta-cholestan-26-oyl-CoA 25-epimerase, EC 5.1.99.4
   (25R)-3alpha,7alpha,12alpha-Trihydroxy-5beta-cholestan-26-oyl-CoA <-> (25S)-3alpha,7alpha,12alpha-Trihydroxy-5beta-cholestan-26-oyl-CoA  (system)
   Genes: BP2941 or BP2096 or BP2559 or BP1353 or BP0199 or BP3841 or BP0642 or BP3709 or BP0416

6. 3alpha,7alpha-dihydroxy-5beta-cholestanoyl-CoA 25-epimerase, EC 5.1.99.4
   (25R)-3alpha,7alpha-Dihydroxy-5beta-cholestanoyl-CoA <-> (25S)-3alpha,7alpha-Dihydroxy-5beta-cholestanoyl-CoA  (system)
   Genes: BP2941 or BP2096 or BP2559 or BP1353 or BP0199 or BP3841 or BP0642 or BP3709 or BP0416

Subsystem: Primary bile acid biosynthesis